bin_055 (David-Lee86/min-com-choc): NADH repair
Organism: an organism or community that the file does not name
4 reactions and 2 genes.

- NADH + H2O → (S)-NADHX in the cytosol. RXN-12753, no gene assigned.
- ATP + (S)-NADHX → H+ + phosphate + NADH + ADP in the cytosol. (6S)-beta-6-Hydroxy-1,4,5,6-tetrahydronicotinamide-adenine-, encoded by bin_055_contig29_170758_171771_-.
- NADH + H2O → (R)-NADHX in the cytosol. RXN-12754, no gene assigned.
- (R)-NADHX → (S)-NADHX in the cytosol. (6R)-6beta-hydroxy-1,4,5,6-tetrahydronicotinamide-adenine-dinucleotide 6-epimerase, encoded by bin_055_contig24_85190_85843_-.

Genes: bin_055_contig24_85190_85843_-, bin_055_contig29_170758_171771_-